One subsystem of AGORA2 Escherichia coli KTE191, a genome-scale metabolic model of Escherichia coli KTE191, version 2.01: 1138 reactions (part 4 of 6).

reaction | equation | compartment | EC | gene rule | PMID
Glycine betaine transport via proton symport, reversible, periplasmatic | glycine betaine [periplasm] + H+ [periplasm] ⇌ glycine betaine [cytosol] + H+ [cytosol] | several | - | - | -
Glycerol 3-phosphate diffusion extracellular to periplasm | Glycerol 3-phosphate [extracellular space] ⇌ Glycerol 3-phosphate [periplasm] | several | - | - | -
sn-Glycerol 3-phosphate transport via ABC system, periplasmatic | ATP [cytosol] + Glycerol 3-phosphate [periplasm] + H2O [cytosol] → ADP [cytosol] + Glycerol 3-phosphate [cytosol] + H+ [cytosol] + phosphate [cytosol] | several | 3.6.3.20 | - | -
glycerol-3-phosphate transport in via proton symport irreversible, periplasmatic | Glycerol 3-phosphate [periplasm] + H+ [periplasm] → Glycerol 3-phosphate [cytosol] + H+ [cytosol] | several | - | - | -
glycolate diffusion extracellular to periplasm | glycolate [extracellular space] ⇌ glycolate [periplasm] | several | - | - | -
glycolate transport via proton symport, reversible, periplasmatic | glycolate [periplasm] + H+ [periplasm] ⇌ glycolate [cytosol] + H+ [cytosol] | several | - | - | -
Gly-Cys diffusion extracellular to periplasm | Gly-Cys [extracellular space] ⇌ Gly-Cys [periplasm] | several | - | - | -
Gly-Cys ABC transporter, periplasmatic | ATP [cytosol] + Gly-Cys [periplasm] + H2O [cytosol] → ADP [cytosol] + Gly-Cys [cytosol] + H+ [cytosol] + phosphate [cytosol] | several | - | - | -
Glycerol diffusion extracellular to periplasm | Glycerol [extracellular space] ⇌ Glycerol [periplasm] | several | - | - | -
Glycerol Transport via Channel, periplasmatic | Glycerol [cytosol] ⇌ Glycerol [periplasm] | several | - | - | -
Glycyl-L-glutamine diffusion extracellular to periplasm | Glycyl-L-glutamine [extracellular space] ⇌ Glycyl-L-glutamine [periplasm] | several | - | - | -
Glycyl-L-glutamine transport via ABC system, periplasmatic | ATP [cytosol] + Glycyl-L-glutamine [periplasm] + H2O [cytosol] → ADP [cytosol] + Glycyl-L-glutamine [cytosol] + H+ [cytosol] + phosphate [cytosol] | several | - | - | -
Glycyl-L-glutamate diffusion extracellular to periplasm | Glycyl-L-glutamate [extracellular space] ⇌ Glycyl-L-glutamate [periplasm] | several | - | - | -
Glycyl-L-glutamate transport via ABC system, periplasmatic | ATP [cytosol] + Glycyl-L-glutamate [periplasm] + H2O [cytosol] → ADP [cytosol] + Glycyl-L-glutamate [cytosol] + H+ [cytosol] + phosphate [cytosol] | several | - | - | -
Glycylleucine diffusion extracellular to periplasm | Glycylleucine [extracellular space] ⇌ Glycylleucine [periplasm] | several | - | - | -
Transport of Glycylleucine by the Apical Pept1 Amino Acid Transporters, periplasmatic | Glycylleucine [periplasm] + H+ [periplasm] → Glycylleucine [cytosol] + H+ [cytosol] | several | - | - | -
Glycyl-L-methionine diffusion extracellular to periplasm | Glycyl-L-methionine [extracellular space] ⇌ Glycyl-L-methionine [periplasm] | several | - | - | -
Glycyl-L-methionine transport via ABC system, periplasmatic | ATP [cytosol] + Glycyl-L-methionine [periplasm] + H2O [cytosol] → ADP [cytosol] + Glycyl-L-methionine [cytosol] + H+ [cytosol] + phosphate [cytosol] | several | - | - | -
Glycylphenylalanine diffusion extracellular to periplasm | Glycylphenylalanine [extracellular space] ⇌ Glycylphenylalanine [periplasm] | several | - | - | -
Glycyl-L-phenylalanine transport via ABC system, periplasmatic | ATP [cytosol] + Glycylphenylalanine [periplasm] + H2O [cytosol] → ADP [cytosol] + Glycylphenylalanine [cytosol] + H+ [cytosol] + phosphate [cytosol] | several | - | - | -
Glycylproline diffusion extracellular to periplasm | Glycylproline [extracellular space] ⇌ Glycylproline [periplasm] | several | - | - | -
Glycyl-L-proline transport via ABC system, periplasmatic | ATP [cytosol] + Glycylproline [periplasm] + H2O [cytosol] → ADP [cytosol] + Glycylproline [cytosol] + H+ [cytosol] + phosphate [cytosol] | several | - | - | -
Glycyl-L-tyrosine diffusion extracellular to periplasm | Glycyl-L-tyrosine [extracellular space] ⇌ Glycyl-L-tyrosine [periplasm] | several | - | - | -
Glycyl-L-tyrosine transport via ABC system, periplasmatic | ATP [cytosol] + Glycyl-L-tyrosine [periplasm] + H2O [cytosol] → ADP [cytosol] + Glycyl-L-tyrosine [cytosol] + H+ [cytosol] + phosphate [cytosol] | several | - | - | -
Glycine diffusion extracellular to periplasm | Glycine [extracellular space] ⇌ Glycine [periplasm] | several | - | - | -
Glycine Reversible Transport via Proton Symport, periplasmatic | Glycine [periplasm] + H+ [periplasm] ⇌ Glycine [cytosol] + H+ [cytosol] | several | - | - | -
Gemfibrozil 1-O-Beta-Glucuronide diffusion extracellular to periplasm | Gemfibrozil 1-O-Beta-Glucuronide [extracellular space] ⇌ Gemfibrozil 1-O-Beta-Glucuronide [periplasm] | several | - | - | -
Glucuronate transport in via proton symport Gemfibrozil 1-O-Beta-Glucuronide, periplasmatic | Gemfibrozil 1-O-Beta-Glucuronide [periplasm] + H+ [periplasm] → Gemfibrozil 1-O-Beta-Glucuronide [cytosol] + H+ [cytosol] | several | - | - | -
M3 Glucuronide diffusion extracellular to periplasm | M3 Glucuronide [extracellular space] ⇌ M3 Glucuronide [periplasm] | several | - | - | -
Glucuronate transport in via proton symport M3 Glucuronide, periplasmatic | M3 Glucuronide [periplasm] + H+ [periplasm] → M3 Glucuronide [cytosol] + H+ [cytosol] | several | - | - | -
beta-glucuronidase reaction product export Gemfibrozil M3 (Benzoic Acid Metabolite), periplasmatic | Gemfibrozil M3 (Benzoic Acid Metabolite) [cytosol] → Gemfibrozil M3 (Benzoic Acid Metabolite) [periplasm] | several | - | - | -
Gemfibrozil M3 (Benzoic Acid Metabolite) diffusion extracellular to periplasm | Gemfibrozil M3 (Benzoic Acid Metabolite) [extracellular space] ⇌ Gemfibrozil M3 (Benzoic Acid Metabolite) [periplasm] | several | - | - | -
M2 Glucuronide diffusion extracellular to periplasm | M2 Glucuronide [extracellular space] ⇌ M2 Glucuronide [periplasm] | several | - | - | -
Glucuronate transport in via proton symport M2 Glucuronide, periplasmatic | M2 Glucuronide [periplasm] + H+ [periplasm] → M2 Glucuronide [cytosol] + H+ [cytosol] | several | - | - | -
beta-glucuronidase reaction product export Gemfibrozil M2 (Benzyl Alcohol Metabolite), periplasmatic | Gemfibrozil M2 (Benzyl Alcohol Metabolite) [cytosol] → Gemfibrozil M2 (Benzyl Alcohol Metabolite) [periplasm] | several | - | - | -
Gemfibrozil M2 (Benzyl Alcohol Metabolite) diffusion extracellular to periplasm | Gemfibrozil M2 (Benzyl Alcohol Metabolite) [extracellular space] ⇌ Gemfibrozil M2 (Benzyl Alcohol Metabolite) [periplasm] | several | - | - | -
M1 Glucuronide diffusion extracellular to periplasm | M1 Glucuronide [extracellular space] ⇌ M1 Glucuronide [periplasm] | several | - | - | -
Glucuronate transport in via proton symport M1 Glucuronide, periplasmatic | M1 Glucuronide [periplasm] + H+ [periplasm] → M1 Glucuronide [cytosol] + H+ [cytosol] | several | - | - | -
beta-glucuronidase reaction product export Gemfibrozil M1 (4-Ring Hydroxylated Metabolite), periplasmatic | Gemfibrozil M1 (4-Ring Hydroxylated Metabolite) [cytosol] → Gemfibrozil M1 (4-Ring Hydroxylated Metabolite) [periplasm] | several | - | - | -
Gemfibrozil M1 (4-Ring Hydroxylated Metabolite) diffusion extracellular to periplasm | Gemfibrozil M1 (4-Ring Hydroxylated Metabolite) [extracellular space] ⇌ Gemfibrozil M1 (4-Ring Hydroxylated Metabolite) [periplasm] | several | - | - | -
beta-glucuronidase reaction product export Gemfibrozil, periplasmatic | Gemfibrozil [cytosol] → Gemfibrozil [periplasm] | several | - | - | -
Gemfibrozil diffusion extracellular to periplasm | Gemfibrozil [extracellular space] ⇌ Gemfibrozil [periplasm] | several | - | - | -
Guanosine diffusion extracellular to periplasm | Guanosine [extracellular space] ⇌ Guanosine [periplasm] | several | - | - | -
Guanosine Transport in via Proton Symport Reversible, periplasmatic | Guanosine [periplasm] + H+ [periplasm] ⇌ Guanosine [cytosol] + H+ [cytosol] | several | - | - | -
glucuronide-thiomethyl-acetaminophen conjugate diffusion extracellular to periplasm | glucuronide-thiomethyl-acetaminophen conjugate [extracellular space] ⇌ glucuronide-thiomethyl-acetaminophen conjugate [periplasm] | several | - | - | -
Glucuronate transport in via proton symport glucuronide-thiomethyl-acetaminophen conjugate, periplasmatic | glucuronide-thiomethyl-acetaminophen conjugate [periplasm] + H+ [periplasm] → glucuronide-thiomethyl-acetaminophen conjugate [cytosol] + H+ [cytosol] | several | - | - | -
Water diffusion extracellular to periplasm | H2O [extracellular space] ⇌ H2O [periplasm] | several | - | - | -
H2O Transport via Diffusion, periplasmatic | H2O [periplasm] ⇌ H2O [cytosol] | several | - | - | -
hydrogen transport, periplasmatic | Hydrogen [cytosol] ⇌ Hydrogen [periplasm] | several | - | - | -
Hydrogen diffusion extracellular to periplasm | Hydrogen [extracellular space] ⇌ Hydrogen [periplasm] | several | - | - | -
Hexadecanoate (n-C16:0) diffusion extracellular to periplasm | Hexadecanoate (n-C16:0) [extracellular space] ⇌ Hexadecanoate (n-C16:0) [periplasm] | several | - | - | -
Hexadecanoate transport via proton symport, periplasmatic | H+ [periplasm] + Hexadecanoate (n-C16:0) [periplasm] → H+ [cytosol] + Hexadecanoate (n-C16:0) [cytosol] | several | - | - | -
hexanesulfonate diffusion extracellular to periplasm | hexanesulfonate [extracellular space] ⇌ hexanesulfonate [periplasm] | several | - | - | -
hexanesulfonate transport via ABC system, periplasmatic | ATP [cytosol] + H2O [cytosol] + hexanesulfonate [periplasm] → ADP [cytosol] + H+ [cytosol] + hexanesulfonate [cytosol] + phosphate [cytosol] | several | - | - | -
Mercury (Hg+2) ABC transporter, periplasmatic | ATP [cytosol] + H2O [cytosol] + Hg2+ [cytosol] → ADP [cytosol] + H+ [cytosol] + Hg2+ [periplasm] + phosphate [cytosol] | several | - | - | -
Hg2+ diffusion extracellular to periplasm | Hg2+ [extracellular space] ⇌ Hg2+ [periplasm] | several | - | - | -
L-histidine diffusion extracellular to periplasm | L-histidine [extracellular space] ⇌ L-histidine [periplasm] | several | - | - | -
Transport of L-Histidine by Y+ Transporter, periplasmatic | L-histidine [cytosol] ⇌ L-histidine [periplasm] | several | - | - | -
L-histidine transport via ABC system, periplasmatic | ATP [cytosol] + H2O [cytosol] + L-histidine [periplasm] → ADP [cytosol] + H+ [cytosol] + L-histidine [cytosol] + phosphate [cytosol] | several | 3.6.3.21 | - | -
L histidine transport in via proton symport, periplasmatic | H+ [periplasm] + L-histidine [periplasm] → H+ [cytosol] + L-histidine [cytosol] | several | - | - | -
Hesperetin 3,7-Diglucuronide diffusion extracellular to periplasm | Hesperetin 3,7-Diglucuronide [extracellular space] ⇌ Hesperetin 3,7-Diglucuronide [periplasm] | several | - | - | -
Glucuronate transport in via proton symport Hesperetin 3 7-Diglucuronide, periplasmatic | H+ [periplasm] + Hesperetin 3,7-Diglucuronide [periplasm] → H+ [cytosol] + Hesperetin 3,7-Diglucuronide [cytosol] | several | - | - | -
Hesperetin 3-O-Glucuronide 7-Sulfate diffusion extracellular to periplasm | Hesperetin 3-O-Glucuronide 7-Sulfate [extracellular space] ⇌ Hesperetin 3-O-Glucuronide 7-Sulfate [periplasm] | several | - | - | -
Glucuronate transport in via proton symport Hesperetin 3-O-Glucuronide 7-Sulfate, periplasmatic | H+ [periplasm] + Hesperetin 3-O-Glucuronide 7-Sulfate [periplasm] → H+ [cytosol] + Hesperetin 3-O-Glucuronide 7-Sulfate [cytosol] | several | - | - | -
Hesperetin 3-O-Glucuronide (Aglycone Of Hesperidin) diffusion extracellular to periplasm | Hesperetin 3-O-Glucuronide (Aglycone Of Hesperidin) [extracellular space] ⇌ Hesperetin 3-O-Glucuronide (Aglycone Of Hesperidin) [periplasm] | several | - | - | -
Glucuronate transport in via proton symport Hesperetin 3-O-Glucuronide (Aglycone Of Hesperidin), periplasmatic | H+ [periplasm] + Hesperetin 3-O-Glucuronide (Aglycone Of Hesperidin) [periplasm] → H+ [cytosol] + Hesperetin 3-O-Glucuronide (Aglycone Of Hesperidin) [cytosol] | several | - | - | -
beta-glucuronidase reaction product export Hesperetin 3-O-Glucuronide (Aglycone Of Hesperidin), periplasmatic | Hesperetin 3-O-Glucuronide (Aglycone Of Hesperidin) [cytosol] → Hesperetin 3-O-Glucuronide (Aglycone Of Hesperidin) [periplasm] | several | - | - | -
beta-glucuronidase reaction product export Hesperetin 3-O-Sulfate, periplasmatic | Hesperetin 3-O-Sulfate [cytosol] → Hesperetin 3-O-Sulfate [periplasm] | several | - | - | -
Hesperetin 3-O-Sulfate diffusion extracellular to periplasm | Hesperetin 3-O-Sulfate [extracellular space] ⇌ Hesperetin 3-O-Sulfate [periplasm] | several | - | - | -
Hesperetin 7-O-Glucuronide 3-Sulfate diffusion extracellular to periplasm | Hesperetin 7-O-Glucuronide 3-Sulfate [extracellular space] ⇌ Hesperetin 7-O-Glucuronide 3-Sulfate [periplasm] | several | - | - | -
Glucuronate transport in via proton symport Hesperetin 7-O-Glucuronide 3-Sulfate, periplasmatic | H+ [periplasm] + Hesperetin 7-O-Glucuronide 3-Sulfate [periplasm] → H+ [cytosol] + Hesperetin 7-O-Glucuronide 3-Sulfate [cytosol] | several | - | - | -
Hesperetin 7-O-Glucuronide (Aglycone Of Hesperidin) diffusion extracellular to periplasm | Hesperetin 7-O-Glucuronide (Aglycone Of Hesperidin) [extracellular space] ⇌ Hesperetin 7-O-Glucuronide (Aglycone Of Hesperidin) [periplasm] | several | - | - | -
Glucuronate transport in via proton symport Hesperetin 7-O-Glucuronide (Aglycone Of Hesperidin), periplasmatic | H+ [periplasm] + Hesperetin 7-O-Glucuronide (Aglycone Of Hesperidin) [periplasm] → H+ [cytosol] + Hesperetin 7-O-Glucuronide (Aglycone Of Hesperidin) [cytosol] | several | - | - | -
beta-glucuronidase reaction product export Hesperetin 7-O-Glucuronide (Aglycone Of Hesperidin), periplasmatic | Hesperetin 7-O-Glucuronide (Aglycone Of Hesperidin) [cytosol] → Hesperetin 7-O-Glucuronide (Aglycone Of Hesperidin) [periplasm] | several | - | - | -
beta-glucuronidase reaction product export Hesperetin 7-O-Sulfate, periplasmatic | Hesperetin 7-O-Sulfate [cytosol] → Hesperetin 7-O-Sulfate [periplasm] | several | - | - | -
Hesperetin 7-O-Sulfate diffusion extracellular to periplasm | Hesperetin 7-O-Sulfate [extracellular space] ⇌ Hesperetin 7-O-Sulfate [periplasm] | several | - | - | -
beta-glucuronidase reaction product export Hesperetin, periplasmatic | Hesperetin [cytosol] → Hesperetin [periplasm] | several | - | - | -
Hesperetin diffusion extracellular to periplasm | Hesperetin [extracellular space] ⇌ Hesperetin [periplasm] | several | - | - | -
Hypoxanthine diffusion extracellular to periplasm | Hypoxanthine [extracellular space] ⇌ Hypoxanthine [periplasm] | several | - | - | -
Hypoxanthine transport irreversible, periplasmatic | Hypoxanthine [periplasm] → Hypoxanthine [cytosol] | several | - | - | -
proton diffusion extracellular to periplasm | H+ [extracellular space] ⇌ H+ [periplasm] | several | - | - | -
ibuprofen acyl glucuronide diffusion extracellular to periplasm | ibuprofen acyl glucuronide [extracellular space] ⇌ ibuprofen acyl glucuronide [periplasm] | several | - | - | -
Glucuronate transport in via proton symport ibuprofen acyl glucuronide, periplasmatic | H+ [periplasm] + ibuprofen acyl glucuronide [periplasm] → H+ [cytosol] + ibuprofen acyl glucuronide [cytosol] | several | - | - | -
beta-glucuronidase reaction product export ibuprofen-S, periplasmatic | ibuprofen-S [cytosol] → ibuprofen-S [periplasm] | several | - | - | -
ibuprofen-S diffusion extracellular to periplasm | ibuprofen-S [extracellular space] ⇌ ibuprofen-S [periplasm] | several | - | - | -
L-Idonate diffusion extracellular to periplasm | L-Idonate [extracellular space] ⇌ L-Idonate [periplasm] | several | - | - | -
L-idonate transport via proton symport, reversible, periplasmatic | H+ [periplasm] + L-Idonate [periplasm] ⇌ H+ [cytosol] + L-Idonate [cytosol] | several | 3.6.3 | - | -
L-isoleucine diffusion extracellular to periplasm | L-isoleucine [extracellular space] ⇌ L-isoleucine [periplasm] | several | - | - | -
L-isoleucine transport via ABC system, periplasmatic | ATP [cytosol] + H2O [cytosol] + L-isoleucine [periplasm] → ADP [cytosol] + H+ [cytosol] + L-isoleucine [cytosol] + phosphate [cytosol] | several | - | - | -
L-isoleucine reversible transport via proton symport, periplasmatic | H+ [periplasm] + L-isoleucine [periplasm] ⇌ H+ [cytosol] + L-isoleucine [cytosol] | several | - | - | -
Indomethacin Glucuronide diffusion extracellular to periplasm | Indomethacin Glucuronide [extracellular space] ⇌ Indomethacin Glucuronide [periplasm] | several | - | - | -
Glucuronate transport in via proton symport Indomethacin Glucuronide, periplasmatic | H+ [periplasm] + Indomethacin Glucuronide [periplasm] → H+ [cytosol] + Indomethacin Glucuronide [cytosol] | several | - | - | -
beta-glucuronidase reaction product export Indomethacin, periplasmatic | Indomethacin [cytosol] → Indomethacin [periplasm] | several | - | - | -
Indomethacin diffusion extracellular to periplasm | Indomethacin [extracellular space] ⇌ Indomethacin [periplasm] | several | - | - | -
indole-3-acetate diffusion extracellular to periplasm | indole-3-acetate [extracellular space] ⇌ indole-3-acetate [periplasm] | several | - | - | -
Indole-3-acetate transport in via proton symport reversible, periplasmatic | H+ [periplasm] + indole-3-acetate [periplasm] ⇌ H+ [cytosol] + indole-3-acetate [cytosol] | several | - | - | -
Indole diffusion extracellular to periplasm | Indole [extracellular space] ⇌ Indole [periplasm] | several | - | - | -
Indole transport via proton symport, reversible, periplasmatic | H+ [periplasm] + Indole [periplasm] ⇌ H+ [cytosol] + Indole [cytosol] | several | - | - | -
Inosine diffusion extracellular to periplasm | Inosine [extracellular space] ⇌ Inosine [periplasm] | several | - | - | -
Inosine Transport in via Proton Symport, Reversible, periplasmatic | H+ [periplasm] + Inosine [periplasm] ⇌ H+ [cytosol] + Inosine [cytosol] | several | - | - | -
Indanyl Glucuronide M1 diffusion extracellular to periplasm | Indanyl Glucuronide M1 [extracellular space] ⇌ Indanyl Glucuronide M1 [periplasm] | several | - | - | -
Glucuronate transport in via proton symport Indanyl Glucuronide M1, periplasmatic | H+ [periplasm] + Indanyl Glucuronide M1 [periplasm] → H+ [cytosol] + Indanyl Glucuronide M1 [cytosol] | several | - | - | -
beta-glucuronidase reaction product export Indinavir, periplasmatic | Indinavir [cytosol] → Indinavir [periplasm] | several | - | - | -
Indinavir diffusion extracellular to periplasm | Indinavir [extracellular space] ⇌ Indinavir [periplasm] | several | - | - | -
Isethionic acid diffusion extracellular to periplasm | Isethionic acid [extracellular space] ⇌ Isethionic acid [periplasm] | several | - | - | -
isethionate transport via ABC system, periplasmatic | ATP [cytosol] + H2O [cytosol] + Isethionic acid [periplasm] → ADP [cytosol] + H+ [cytosol] + Isethionic acid [cytosol] + phosphate [cytosol] | several | - | - | -
Isoniazid diffusion extracellular to periplasm | Isoniazid [extracellular space] ⇌ Isoniazid [periplasm] | several | - | - | -
Isoniazid permease, periplasmatic | Isoniazid [periplasm] ⇌ Isoniazid [cytosol] | several | - | - | -
Isosorbide 5-Mononitrate 2-Beta-D-Glucuronide diffusion extracellular to periplasm | Isosorbide 5-Mononitrate 2-Beta-D-Glucuronide [extracellular space] ⇌ Isosorbide 5-Mononitrate 2-Beta-D-Glucuronide [periplasm] | several | - | - | -
Glucuronate transport in via proton symport Isosorbide 5-Mononitrate 2-Beta-D-Glucuronide, periplasmatic | H+ [periplasm] + Isosorbide 5-Mononitrate 2-Beta-D-Glucuronide [periplasm] → H+ [cytosol] + Isosorbide 5-Mononitrate 2-Beta-D-Glucuronide [cytosol] | several | - | - | -
beta-glucuronidase reaction product export Isosorbide 5-Mononitrate, periplasmatic | Isosorbide 5-Mononitrate [cytosol] → Isosorbide 5-Mononitrate [periplasm] | several | - | - | -
Isosorbide 5-Mononitrate  diffusion extracellular to periplasm | Isosorbide 5-Mononitrate [extracellular space] ⇌ Isosorbide 5-Mononitrate [periplasm] | several | - | - | -
Ketoprofen Glucuronide diffusion extracellular to periplasm | Ketoprofen Glucuronide [extracellular space] ⇌ Ketoprofen Glucuronide [periplasm] | several | - | - | -
Glucuronate transport in via proton symport Ketoprofen Glucuronide, periplasmatic | H+ [periplasm] + Ketoprofen Glucuronide [periplasm] → H+ [cytosol] + Ketoprofen Glucuronide [cytosol] | several | - | - | -
beta-glucuronidase reaction product export Ketoprofen (2-(3-Benzoylphenyl)Propionic Acid), periplasmatic | Ketoprofen (2-(3-Benzoylphenyl)Propionic Acid) [cytosol] → Ketoprofen (2-(3-Benzoylphenyl)Propionic Acid) [periplasm] | several | - | - | -
Ketoprofen (2-(3-Benzoylphenyl)Propionic Acid) diffusion extracellular to periplasm | Ketoprofen (2-(3-Benzoylphenyl)Propionic Acid) [extracellular space] ⇌ Ketoprofen (2-(3-Benzoylphenyl)Propionic Acid) [periplasm] | several | - | - | -
potassium diffusion extracellular to periplasm | potassium [extracellular space] ⇌ potassium [periplasm] | several | - | - | -
potassium transport via uniport reversible (facilitated diffusion), periplasmatic | potassium [periplasm] ⇌ potassium [cytosol] | several | - | - | -
potassium proton antiporter irreversible, periplasmatic | H+ [periplasm] + potassium [cytosol] → H+ [cytosol] + potassium [periplasm] | several | - | - | -
Lactulose diffusion extracellular to periplasm | Lactulose [extracellular space] ⇌ Lactulose [periplasm] | several | - | - | -
Lactulose transport via proton symport, periplasmatic | H+ [periplasm] + Lactulose [periplasm] ⇌ H+ [cytosol] + Lactulose [cytosol] | several | - | - | -
D-lactate diffusion extracellular to periplasm | D-lactate [extracellular space] ⇌ D-lactate [periplasm] | several | - | - | -
D-Lactate Transport via Proton Symport, periplasmatic | H+ [periplasm] + D-lactate [periplasm] ⇌ H+ [cytosol] + D-lactate [cytosol] | several | - | - | -
L-lactate diffusion extracellular to periplasm | L-lactate [extracellular space] ⇌ L-lactate [periplasm] | several | - | - | -
L-Lactate Reversible Transport via Proton Symport, periplasmatic | H+ [periplasm] + L-lactate [periplasm] ⇌ H+ [cytosol] + L-lactate [cytosol] | several | - | - | -
Lactose diffusion extracellular to periplasm | Lactose [extracellular space] ⇌ Lactose [periplasm] | several | - | - | -
lactose transport via ABC system (import), periplasmatic | ATP [cytosol] + H2O [cytosol] + Lactose [periplasm] → ADP [cytosol] + H+ [cytosol] + Lactose [cytosol] + phosphate [cytosol] | several | - | - | -
Lactose transport via proton symport, periplasmatic | H+ [periplasm] + Lactose [periplasm] ⇌ H+ [cytosol] + Lactose [cytosol] | several | - | - | -
L-cysteate(1-) diffusion extracellular to periplasm | L-cysteate(1-) [extracellular space] ⇌ L-cysteate(1-) [periplasm] | several | - | - | -
L-cysteate transport via ABC system, periplasmatic | L-cysteate(1-) [periplasm] + ATP [cytosol] + H2O [cytosol] → L-cysteate(1-) [cytosol] + ADP [cytosol] + H+ [cytosol] + phosphate [cytosol] | several | - | - | -
L-leucine diffusion extracellular to periplasm | L-leucine [extracellular space] ⇌ L-leucine [periplasm] | several | - | - | -
L-leucine transport via ABC system, periplasmatic | ATP [cytosol] + H2O [cytosol] + L-leucine [periplasm] → ADP [cytosol] + H+ [cytosol] + L-leucine [cytosol] + phosphate [cytosol] | several | - | - | -
L-leucine reversible transport via proton symport, periplasmatic | H+ [periplasm] + L-leucine [periplasm] ⇌ H+ [cytosol] + L-leucine [cytosol] | several | - | - | -
beta-glucuronidase reaction product export Losartan-E3174/ losartan-M6, periplasmatic | Losartan-E3174/ losartan-M6 [cytosol] → Losartan-E3174/ losartan-M6 [periplasm] | several | - | - | -
Losartan-E3174/ losartan-M6 diffusion extracellular to periplasm | Losartan-E3174/ losartan-M6 [extracellular space] ⇌ Losartan-E3174/ losartan-M6 [periplasm] | several | - | - | -
Losartan-N1-glucuronide diffusion extracellular to periplasm | Losartan-N1-glucuronide [extracellular space] ⇌ Losartan-N1-glucuronide [periplasm] | several | - | - | -
Glucuronate transport in via proton symport Losartan-N1-glucuronide, periplasmatic | H+ [periplasm] + Losartan-N1-glucuronide [periplasm] → H+ [cytosol] + Losartan-N1-glucuronide [cytosol] | several | - | - | -
Losartan-M4 (glucuronide derivative) diffusion extracellular to periplasm | Losartan-M4 (glucuronide derivative) [extracellular space] ⇌ Losartan-M4 (glucuronide derivative) [periplasm] | several | - | - | -
Glucuronate transport in via proton symport Losartan-M4 (glucuronide derivative), periplasmatic | H+ [periplasm] + Losartan-M4 (glucuronide derivative) [periplasm] → H+ [cytosol] + Losartan-M4 (glucuronide derivative) [cytosol] | several | - | - | -
Losartan-N2-glucuronide / Losartan-M7 diffusion extracellular to periplasm | Losartan-N2-glucuronide / Losartan-M7 [extracellular space] ⇌ Losartan-N2-glucuronide / Losartan-M7 [periplasm] | several | - | - | -
Glucuronate transport in via proton symport Losartan-N2-glucuronide / Losartan-M7, periplasmatic | H+ [periplasm] + Losartan-N2-glucuronide / Losartan-M7 [periplasm] → H+ [cytosol] + Losartan-N2-glucuronide / Losartan-M7 [cytosol] | several | - | - | -
beta-glucuronidase reaction product export Losartan, periplasmatic | Losartan [cytosol] → Losartan [periplasm] | several | - | - | -
Losartan diffusion extracellular to periplasm | Losartan [extracellular space] ⇌ Losartan [periplasm] | several | - | - | -
Glycodeoxycholic Acid diffusion extracellular to periplasm | Glycodeoxycholic Acid [extracellular space] ⇌ Glycodeoxycholic Acid [periplasm] | several | - | - | -
Maltohexaose diffusion extracellular to periplasm | Maltohexaose [extracellular space] ⇌ Maltohexaose [periplasm] | several | - | - | -
maltohexaose transport via ABC system, periplasmatic | ATP [cytosol] + H2O [cytosol] + Maltohexaose [periplasm] → ADP [cytosol] + H+ [cytosol] + Maltohexaose [cytosol] + phosphate [cytosol] | several | - | - | -
maltotriose diffusion extracellular to periplasm | maltotriose [extracellular space] ⇌ maltotriose [periplasm] | several | - | - | -
Maltotriose transport via ABC system, periplasmatic | ATP [cytosol] + H2O [cytosol] + maltotriose [periplasm] → ADP [cytosol] + H+ [cytosol] + maltotriose [cytosol] + phosphate [cytosol] | several | 3.6.3 | - | -
Maltose diffusion extracellular to periplasm | Maltose [extracellular space] ⇌ Maltose [periplasm] | several | - | - | -
maltose transport via ABC system, periplasmatic | ATP [cytosol] + H2O [cytosol] + Maltose [periplasm] → ADP [cytosol] + H+ [cytosol] + Maltose [cytosol] + phosphate [cytosol] | several | 3.6.3.19 | - | -
maltose transport via PEP:Pyr PTS, periplasmatic | Maltose [periplasm] + Phosphoenolpyruvate [cytosol] → Maltose 6-phosphate [cytosol] + Pyruvate [cytosol] | several | - | - | -
(S)-malate(2-) diffusion extracellular to periplasm | L-malate [extracellular space] ⇌ L-malate [periplasm] | several | - | - | -
Malate transport via proton symport (2 H), periplasmatic | 2 H+ [periplasm] + L-malate [periplasm] → 2 H+ [cytosol] + L-malate [cytosol] | several | - | - | -
L-malate reversible transport via proton symport, periplasmatic | H+ [periplasm] + L-malate [periplasm] ⇌ H+ [cytosol] + L-malate [cytosol] | several | - | - | -
D-Mannose 6-phosphate diffusion extracellular to periplasm | D-Mannose 6-phosphate [extracellular space] ⇌ D-Mannose 6-phosphate [periplasm] | several | - | - | -
Mannose-6-phosphate transport via phosphate antiport, periplasmatic | D-Mannose 6-phosphate [periplasm] + 2 phosphate [cytosol] → D-Mannose 6-phosphate [cytosol] + 2 phosphate [periplasm] | several | - | - | -
mannotriose (beta-1,4) diffusion extracellular to periplasm | mannotriose (beta-1,4) [extracellular space] ⇌ mannotriose (beta-1,4) [periplasm] | several | - | - | -
mannotriose transport via ABC transporter, periplasmatic | ATP [cytosol] + H2O [cytosol] + mannotriose (beta-1,4) [periplasm] → ADP [cytosol] + H+ [cytosol] + mannotriose (beta-1,4) [cytosol] + phosphate [cytosol] | several | - | - | -
D-Mannose diffusion extracellular to periplasm | D-Mannose [extracellular space] ⇌ D-Mannose [periplasm] | several | - | - | -
mannose transport via ABC transporter, periplasmatic | ATP [cytosol] + H2O [cytosol] + D-Mannose [periplasm] → ADP [cytosol] + H+ [cytosol] + D-Mannose [cytosol] + phosphate [cytosol] | several | - | - | -
D-mannose transport via PEP:Pyr PTS, periplasmatic | D-Mannose [periplasm] + Phosphoenolpyruvate [cytosol] → D-Mannose 6-phosphate [cytosol] + Pyruvate [cytosol] | several | - | - | -
Midazolam-Glucuronide diffusion extracellular to periplasm | Midazolam-Glucuronide [extracellular space] ⇌ Midazolam-Glucuronide [periplasm] | several | - | - | -
Glucuronate transport in via proton symport Midazolam-glucuronide, periplasmatic | H+ [periplasm] + Midazolam-Glucuronide [periplasm] → H+ [cytosol] + Midazolam-Glucuronide [cytosol] | several | - | - | -
Midazolam Glucuronide diffusion extracellular to periplasm | Midazolam Glucuronide [extracellular space] ⇌ Midazolam Glucuronide [periplasm] | several | - | - | -
Glucuronate transport in via proton symport Midazolam Glucuronide, periplasmatic | H+ [periplasm] + Midazolam Glucuronide [periplasm] → H+ [cytosol] + Midazolam Glucuronide [cytosol] | several | - | - | -
beta-glucuronidase reaction product export Midazolam, periplasmatic | Midazolam [cytosol] → Midazolam [periplasm] | several | - | - | -
Midazolam diffusion extracellular to periplasm | Midazolam [extracellular space] ⇌ Midazolam [periplasm] | several | - | - | -
methanol diffusion extracellular to periplasm | methanol [extracellular space] ⇌ methanol [periplasm] | several | - | - | -
Methanol Diffusion, periplasmatic | methanol [periplasm] ⇌ methanol [cytosol] | several | - | - | -
L-methionyl-L-alanine diffusion extracellular to periplasm | L-methionyl-L-alanine [extracellular space] ⇌ L-methionyl-L-alanine [periplasm] | several | - | - | -
L-methionyl-L-alanine transport via ABC system, periplasmatic | ATP [cytosol] + H2O [cytosol] + L-methionyl-L-alanine [periplasm] → ADP [cytosol] + H+ [cytosol] + L-methionyl-L-alanine [cytosol] + phosphate [cytosol] | several | - | - | -
L-methionine-R-sulfoxide diffusion extracellular to periplasm | L-methionine-R-sulfoxide [extracellular space] ⇌ L-methionine-R-sulfoxide [periplasm] | several | - | - | -
L-methionine R-oxide transport via ABC system, periplasmatic | ATP [cytosol] + H2O [cytosol] + L-methionine-R-sulfoxide [periplasm] → ADP [cytosol] + H+ [cytosol] + L-methionine-R-sulfoxide [cytosol] + phosphate [cytosol] | several | - | - | -
L-Methionine Sulfoxide diffusion extracellular to periplasm | L-Methionine Sulfoxide [extracellular space] ⇌ L-Methionine Sulfoxide [periplasm] | several | - | - | -
L-methionine S-oxide transport via ABC system, periplasmatic | ATP [cytosol] + H2O [cytosol] + L-Methionine Sulfoxide [periplasm] → ADP [cytosol] + H+ [cytosol] + L-Methionine Sulfoxide [cytosol] + phosphate [cytosol] | several | - | - | -
D-Methionine diffusion extracellular to periplasm | D-Methionine [extracellular space] ⇌ D-Methionine [periplasm] | several | - | - | -
D-methionine transport via ABC system, periplasmatic | ATP [cytosol] + H2O [cytosol] + D-Methionine [periplasm] → ADP [cytosol] + H+ [cytosol] + D-Methionine [cytosol] + phosphate [cytosol] | several | - | - | -
L-methionine diffusion extracellular to periplasm | L-methionine [extracellular space] ⇌ L-methionine [periplasm] | several | - | - | -
L-methionine transport via ABC system, periplasmatic | ATP [cytosol] + H2O [cytosol] + L-methionine [periplasm] → ADP [cytosol] + H+ [cytosol] + L-methionine [cytosol] + phosphate [cytosol] | several | - | - | -
magnesium diffusion extracellular to periplasm | magnesium [extracellular space] ⇌ magnesium [periplasm] | several | - | - | -
magnesium transport via ABC system, periplasmatic | ATP [cytosol] + H2O [cytosol] + magnesium [periplasm] → ADP [cytosol] + H+ [cytosol] + magnesium [cytosol] + phosphate [cytosol] | several | - | - | -
magnesium transport in/out via permease (no H+), periplasmatic | magnesium [cytosol] ⇌ magnesium [periplasm] | several | - | - | -
Misonidazole Glucuronide diffusion extracellular to periplasm | Misonidazole Glucuronide [extracellular space] ⇌ Misonidazole Glucuronide [periplasm] | several | - | - | -
Glucuronate transport in via proton symport Misonidazole Glucuronide, periplasmatic | H+ [periplasm] + Misonidazole Glucuronide [periplasm] → H+ [cytosol] + Misonidazole Glucuronide [cytosol] | several | - | - | -
beta-glucuronidase reaction product export Misonidazole, periplasmatic | Misonidazole [cytosol] → Misonidazole [periplasm] | several | - | - | -
Misonidazole diffusion extracellular to periplasm | Misonidazole [extracellular space] ⇌ Misonidazole [periplasm] | several | - | - | -
Menaquinone Secretion/ Uptake (Menaquinone 8), periplasmatic | Menaquinone 8 [cytosol] ⇌ Menaquinone 8 [periplasm] | several | - | - | -
Menaquinone 8 diffusion extracellular to periplasm | Menaquinone 8 [extracellular space] ⇌ Menaquinone 8 [periplasm] | several | - | - | -
Mn2+ diffusion extracellular to periplasm | Mn2+ [extracellular space] ⇌ Mn2+ [periplasm] | several | - | - | -
manganese transport via ABC system, periplasmatic | ATP [cytosol] + H2O [cytosol] + Mn2+ [periplasm] → ADP [cytosol] + H+ [cytosol] + Mn2+ [cytosol] + phosphate [cytosol] | several | - | - | -
manganese transport in via proton symport, periplasmatic | H+ [periplasm] + Mn2+ [periplasm] → H+ [cytosol] + Mn2+ [cytosol] | several | - | - | -
D-Mannitol diffusion extracellular to periplasm | D-Mannitol [extracellular space] ⇌ D-Mannitol [periplasm] | several | - | - | -
mannitol transport via PEP:Pyr PTS, periplasmatic | D-Mannitol [periplasm] + Phosphoenolpyruvate [cytosol] → D-Mannitol 1-phosphate [cytosol] + Pyruvate [cytosol] | several | - | - | -

Subsystem: Transport, periplasmatic